Glycerophospholipid metabolism in Paenibacillus lactis 154 (part 1 of 2)
Subsystem of AGORA 1.03 Paenibacillus lactis 154, a genome-scale metabolic model of Paenibacillus lactis 154. It holds 190 reactions and 34 genes.

- 14-methyl-hexa-decanoyl-ACP + Coenzyme A <-> acyl carrier protein + fa12coa,Anteiso-C17:0 CoA Anteisoheptadecanoyl-CoA in the cytosol. 14-methyl-hexa-decanoyl-ACP[acyl-carrier-protein] transferase, encoded by g.27495.CDS.5056.
- 2-methylbutanoyl-CoA(4-) + acyl carrier protein <-> 2-methylbutanoyl-ACP,2-methylbutyryl-ACP + Coenzyme A in the cytosol. 2-methylbutanoyl-CoA[acyl-carrier-protein] transferase, encoded by g.27495.CDS.5056.
- 12-methyl-tetra-decanoyl-ACP + Coenzyme A <-> acyl carrier protein + fa4coa,Anteiso-C15:0 CoA Anteisopentadecanoyl-CoA in the cytosol. 12-methyl-tetra-decanoyl-ACP[acyl-carrier-protein] transferase, encoded by g.27495.CDS.5056.
- acyl carrier protein + isobutyryl-CoA(4-) <-> 2-methylpropionyl-ACP,isobutyryl-ACP + Coenzyme A in the cytosol. 2-methylpropionyl-CoA[acyl-carrier-protein] transferase, encoded by g.27495.CDS.5056.
- 14-methyl-pentadecanoyl-ACP + Coenzyme A <-> acyl carrier protein + fa6coa,Iso-C16:0 CoA Isohexadecanoyl-CoA in the cytosol. 14-methyl-pentadecanoyl-ACP[acyl-carrier-protein] transferase, encoded by g.27495.CDS.5056.
- 15-methyl-hexa-decanoyl-ACP + Coenzyme A <-> acyl carrier protein + fa11coa, Iso-C17:0 CoA Isoheptadecanoyl-CoA in the cytosol. 15-methyl-hexa-decanoyl-ACP[acyl-carrier-protein] transferase, encoded by g.27495.CDS.5056.
- 13-methyl-tetra-decanoyl-ACP + Coenzyme A <-> acyl carrier protein + fa3coa,Iso-C15:0 CoA Isopentadecanoyl-CoA in the cytosol. 13-methyl-tetra-decanoyl-ACP[acyl-carrier-protein] transferase, encoded by g.27495.CDS.5056.
- 12-methyl-tridecanoyl-ACP + Coenzyme A <-> acyl carrier protein + fa1coa,Iso-C14:0 CoA Isotetradecanoyl-CoA in the cytosol. 12-methyl-tridecanoyl-ACP[acyl-carrier-protein] transferase, encoded by g.27495.CDS.5056.
- acyl carrier protein + Isovaleryl-CoA <-> 3-methylbutanoyl-ACP,isovaleryl-ACP + Coenzyme A in the cytosol. 3-methylbutanoyl-CoA[acyl-carrier-protein] transferase, encoded by g.27495.CDS.5056.
- Coenzyme A + Palmitoyl-ACP (n-C16:0ACP) <-> acyl carrier protein + Palmitoyl-CoA (n-C16:0CoA) in the cytosol. hexadecanoyl-ACP[acyl-carrier-protein] transferase, encoded by g.27495.CDS.5056.
- Coenzyme A + Octadecanoyl-ACP (n-C18:0ACP) <-> acyl carrier protein + Stearoyl-CoA (n-C18:0CoA) in the cytosol. stearyl-ACP[acyl-carrier-protein] transferase, encoded by g.27495.CDS.5056.
- Coenzyme A + Myristoyl-ACP (n-C14:0ACP) <-> acyl carrier protein + Tetradecanoyl-CoA (n-C14:0CoA) in the cytosol. tetradecanoyl-ACP[acyl-carrier-protein] transferase, encoded by g.27495.CDS.5056.
- 1-tetradecanoyl-sn-glycerol 3-phosphate + Tetradecanoyl-CoA (n-C14:0CoA) -> Coenzyme A + 1,2-ditetradecanoyl-sn-glycerol 3-phosphate in the cytosol. myristoyl-1-acylglycerol-3-phosphate O-acyltransferase, encoded by g.27495.CDS.2470.
- CTP + proton + 1,2-ditetradecanoyl-sn-glycerol 3-phosphate -> CDP-1,2-ditetradecanoylglycerol + Diphosphate in the cytosol. CDP-diacylglycerol synthetase (n-C14:0) (EC 2.7.7.41), encoded by g.27495.CDS.1808.
- CDP-1,2-ditetradecanoylglycerol + Glycerol 3-phosphate -> CMP + proton + Phosphatidylglycerophosphate (ditetradecanoyl, n-C14:0) in the cytosol. Phosphatidylglycerol synthase (n-C14:0), encoded by g.27495.CDS.231 or g.27495.CDS.1624.
- Water + Phosphatidylglycerophosphate (ditetradecanoyl, n-C14:0) -> Phosphatidylglycerol (ditetradecanoyl, n-C14:0) + hydrogenphosphate in the cytosol. phosphatidylglycerol phosphate phosphatase (n-C14:0), encoded by g.27495.CDS.3589.
- 2 Phosphatidylglycerol (ditetradecanoyl, n-C14:0) <-> cardiolipin (tetratetradecanoyl, n-C14:0) + Glycerol in the cytosol. myristoyl-cardiolipin synthase, encoded by g.27495.CDS.5726 or g.27495.CDS.5953 or g.27495.CDS.1676.
- 2 Phosphatidylglycerol (dihexadecanoyl, n-C16:0) <-> cardiolipin (tetrahexadecanoyl, n-C16:0) + Glycerol in the cytosol. palmitoyl-cardiolipin synthase, encoded by g.27495.CDS.5726 or g.27495.CDS.1676 or g.27495.CDS.5953.
- 2 Phosphatidylglycerol (dioctadecanoyl, n-C18:0) <-> cardiolipin (tetraoctadecanoyl, n-C18:0) + Glycerol in the cytosol. stearoyl-cardiolipin synthase, encoded by g.27495.CDS.5726 or g.27495.CDS.5953 or g.27495.CDS.1676.
- 2 Phosphatidylglycerol (12-methyl-tetradecanoyl, anteiso-C15) <-> cardiolipin (12-methyl-tetradecanoyl, anteiso-C15) + Glycerol in the cytosol. anteisopentadecanoyl-cardiolipin synthase, encoded by g.27495.CDS.5726 or g.27495.CDS.5953 or g.27495.CDS.1676.
- 2 Phosphatidylglycerol (14-methyl-hexadecanoyl, anteiso-C17) <-> cardiolipin (14-methyl-hexadecanoyl, anteiso-C17) + Glycerol in the cytosol. anteisoheptadecanoyl-cardiolipin synthase, encoded by g.27495.CDS.5726 or g.27495.CDS.5953 or g.27495.CDS.1676.
- 2 Phosphatidylglycerol (12-methyltridecanoyl, iso-C14) <-> cardiolipin (12-methyl-tridecanoyl, iso-C14) + Glycerol in the cytosol. isotetradecanoyl-cardiolipin synthase, encoded by g.27495.CDS.5726 or g.27495.CDS.5953 or g.27495.CDS.1676.
- 2 Phosphatidylglycerol (13-methyltetradecanoyl, iso-C15) <-> cardiolipin (13-methyl-tetradecanoyl, iso-C15) + Glycerol in the cytosol. isopentadecanoyl-cardiolipin synthase, encoded by g.27495.CDS.5726 or g.27495.CDS.5953 or g.27495.CDS.1676.
- 2 Phosphatidylglycerol (14-methylpentadecanoyl, iso-C16) <-> cardiolipin (14-methyl-pentadecanoyl, iso-C16) + Glycerol in the cytosol. isohexadecanoyl-cardiolipin synthase, encoded by g.27495.CDS.5953 or g.27495.CDS.1676 or g.27495.CDS.5726.
- 2 Phosphatidylglycerol (15-methyl-hexadecanoyl, iso-C17) <-> cardiolipin (15-methyl-hexadecanoyl, iso-C17) + Glycerol in the cytosol. isoheptadecanoyl-cardiolipin synthase, encoded by g.27495.CDS.5726 or g.27495.CDS.1676 or g.27495.CDS.5953.
- ATP + Glycerol -> ADP + Glycerol 3-phosphate + proton in the cytosol. Glycerol Kinase (EC 2.7.1.30), encoded by g.27495.CDS.4926.
- Dodecanoyl-ACP (n-C12:0ACP) + Glycerol 3-phosphate -> 1-acyl-sn-glycerol 3-phosphate(2-) + acyl carrier protein in the cytosol. glycerol-3-phosphate acyltransferase (C12:0) (EC 2.3.1.15), encoded by g.27495.CDS.5214 and g.27495.CDS.2177.
- 1-acyl-sn-glycerol 3-phosphate(2-) + Dodecanoyl-ACP (n-C12:0ACP) -> acyl carrier protein + 1,2-didodecanoyl-sn-glycerol 3-phosphate in the cytosol. 1-tetradecanoyl-sn-glycerol 3-phosphate O-acyltransferase (n-C12:0) (EC 2.3.1.51), encoded by g.27495.CDS.2470.
- CTP + proton + 1,2-didodecanoyl-sn-glycerol 3-phosphate -> CDP-1,2-didodecanoylglycerol + Diphosphate in the cytosol. CDP-diacylglycerol synthetase (n-C12:0) (EC 2.7.7.41), encoded by g.27495.CDS.1808.
- CDP-1,2-didodecanoylglycerol + Glycerol 3-phosphate -> CMP + proton + Phosphatidylglycerophosphate (didodecanoyl, n-C12:0) in the cytosol. Phosphatidylglycerol synthase (n-C12:0) (EC 2.7.8.5), encoded by g.27495.CDS.1624 or g.27495.CDS.231.
- Water + Phosphatidylglycerophosphate (didodecanoyl, n-C12:0) -> Phosphatidylglycerol (didodecanoyl, n-C12:0) + hydrogenphosphate in the cytosol. phosphatidylglycerol phosphate phosphatase (n-C14:0) (EC 3.1.3.27), encoded by g.27495.CDS.3589.
- CDP-1,2-didodecanoylglycerol + L-serine -> CMP + proton + phosphatidylserine (didodecanoyl, n-C12:0) in the cytosol. Phosphatidylserine syntase (n-C12:0) (EC 2.7.8.8), encoded by g.27495.CDS.5721.
- proton + phosphatidylserine (didodecanoyl, n-C12:0) -> carbon dioxide + phosphatidylethanolamine (didodecanoyl, n-C12:0) in the cytosol. Phosphatidylserine decarboxylase (n-C12:0) (EC 4.1.1.65), encoded by g.27495.CDS.5390.
- 1-acyl-sn-glycerol 3-phosphate(2-) + Water -> laurate + Glycerol 3-phosphate + proton in the cytosol. Lysophospholipase L1 (2-acylglycerophosphotidate, n-C12:0), encoded by g.27495.CDS.599.
- Glycerol 3-phosphate + Myristoyl-ACP (n-C14:0ACP) -> 1-tetradecanoyl-sn-glycerol 3-phosphate + acyl carrier protein in the cytosol. glycerol-3-phosphate acyltransferase (C14:0) (EC 2.3.1.15), encoded by g.27495.CDS.2177 and g.27495.CDS.5214.
- 1-tetradecanoyl-sn-glycerol 3-phosphate + Myristoyl-ACP (n-C14:0ACP) -> acyl carrier protein + 1,2-ditetradecanoyl-sn-glycerol 3-phosphate in the cytosol. 1-tetradecanoyl-sn-glycerol 3-phosphate O-acyltransferase (n-C14:0) (EC 2.3.1.51), encoded by g.27495.CDS.2470.
- 1-tetradecanoyl-sn-glycerol 3-phosphate + Water -> Glycerol 3-phosphate + proton + tetradecanoate (n-C14:0) in the cytosol. Lysophospholipase L1 (2-acylglycerophosphotidate, n-C14:0), encoded by g.27495.CDS.599.
- Glycerol 3-phosphate + cis-tetradec-7-enoyl-[acyl-carrier protein] (n-C14:1) -> 1-tetradec-7-enoyl-sn-glycerol 3-phosphate + acyl carrier protein in the cytosol. glycerol-3-phosphate acyltransferase (C14:1) (EC 2.3.1.15), encoded by g.27495.CDS.2177 and g.27495.CDS.5214.
- 1-tetradec-7-enoyl-sn-glycerol 3-phosphate + cis-tetradec-7-enoyl-[acyl-carrier protein] (n-C14:1) -> acyl carrier protein + 1,2-ditetradec-7-enoyl-sn-glycerol 3-phosphate in the cytosol. 1-tetradec-7-enoyl-sn-glycerol 3-phosphate O-acyltransferase (n-C14:1) (EC 2.3.1.51), encoded by g.27495.CDS.2470.
- CTP + proton + 1,2-ditetradec-7-enoyl-sn-glycerol 3-phosphate -> CDP-1,2-ditetradec-7-enoylglycerol + Diphosphate in the cytosol. CDP-diacylglycerol synthetase (n-C14:1) (EC 2.7.7.41), encoded by g.27495.CDS.1808.
- CDP-1,2-ditetradec-7-enoylglycerol + Glycerol 3-phosphate -> CMP + proton + Phosphatidylglycerophosphate (ditetradec-7-enoyl, n-C14:1) in the cytosol. Phosphatidylglycerol synthase (n-C14:1), encoded by g.27495.CDS.1624 or g.27495.CDS.231.
- Water + Phosphatidylglycerophosphate (ditetradec-7-enoyl, n-C14:1) -> Phosphatidylglycerol (ditetradec-7-enoyl, n-C14:1) + hydrogenphosphate in the cytosol. phosphatidylglycerol phosphate phosphatase (n-C14:1), encoded by g.27495.CDS.3589.
- CDP-1,2-ditetradec-7-enoylglycerol + L-serine -> CMP + proton + phosphatidylserine (ditetradec-7-enoyl, n-C14:1) in the cytosol. Phosphatidylserine syntase (n-C14:1), encoded by g.27495.CDS.5721.
- proton + phosphatidylserine (ditetradec-7-enoyl, n-C14:1) -> carbon dioxide + phosphatidylethanolamine (ditetradec-7-enoyl, n-C14:1) in the cytosol. Phosphatidylserine decarboxylase (n-C14:1), encoded by g.27495.CDS.5390.
- 1-tetradec-7-enoyl-sn-glycerol 3-phosphate + Water -> Glycerol 3-phosphate + proton + tetradecenoate (n-C14:1) in the cytosol. Lysophospholipase L1 (2-acylglycerophosphotidate, n-C14:1), encoded by g.27495.CDS.599.
- Glycerol 3-phosphate + Palmitoyl-ACP (n-C16:0ACP) -> 1-hexadecanoyl-sn-glycerol 3-phosphate + acyl carrier protein in the cytosol. glycerol-3-phosphate acyltransferase (C16:0) (EC 2.3.1.15), encoded by g.27495.CDS.2177 and g.27495.CDS.5214.
- 1-hexadecanoyl-sn-glycerol 3-phosphate + Palmitoyl-CoA (n-C16:0CoA) -> Coenzyme A + 1,2-dihexadecanoyl-sn-glycerol 3-phosphate in the cytosol. palmitoyl-1-acylglycerol-3-phosphate O-acyltransferase, encoded by g.27495.CDS.2470.
- CTP + proton + 1,2-dihexadecanoyl-sn-glycerol 3-phosphate -> CDP-1,2-dihexadecanoylglycerol + Diphosphate in the cytosol. CDP-diacylglycerol synthetase (n-C16:0) (EC 2.7.7.41), encoded by g.27495.CDS.1808.
- CDP-1,2-dihexadecanoylglycerol + Glycerol 3-phosphate -> CMP + proton + Phosphatidylglycerophosphate (dihexadecanoyl, n-C16:0) in the cytosol. Phosphatidylglycerol synthase (n-C16:0) (EC 2.7.8.5), encoded by g.27495.CDS.1624 or g.27495.CDS.231.
- Water + Phosphatidylglycerophosphate (dihexadecanoyl, n-C16:0) -> Phosphatidylglycerol (dihexadecanoyl, n-C16:0) + hydrogenphosphate in the cytosol. phosphatidylglycerol phosphate phosphatase (n-C16:0) (EC 3.1.3.27), encoded by g.27495.CDS.3589.
- CDP-1,2-dihexadecanoylglycerol + L-serine -> CMP + proton + phosphatidylserine (dihexadecanoyl, n-C16:0) in the cytosol. Phosphatidylserine syntase (n-C16:0) (EC 2.7.8.8), encoded by g.27495.CDS.5721.
- proton + phosphatidylserine (dihexadecanoyl, n-C16:0) -> carbon dioxide + phosphatidylethanolamine (dihexadecanoyl, n-C16:0) in the cytosol. Phosphatidylserine decarboxylase (n-C16:0) (EC 4.1.1.65), encoded by g.27495.CDS.5390.
- 1-hexadecanoyl-sn-glycerol 3-phosphate + Palmitoyl-ACP (n-C16:0ACP) -> acyl carrier protein + 1,2-dihexadecanoyl-sn-glycerol 3-phosphate in the cytosol. 1-hexadecanoyl-sn-glycerol 3-phosphate O-acyltransferase (n-C16:0) (EC 2.3.1.51), encoded by g.27495.CDS.2470.
- 1-hexadecanoyl-sn-glycerol 3-phosphate + Water -> Glycerol 3-phosphate + proton + Hexadecanoate (n-C16:0) in the cytosol. Lysophospholipase L1 (2-acylglycerophosphotidate, n-C16:0), encoded by g.27495.CDS.599.
- Glycerol 3-phosphate + cis-hexadec-9-enoyl-[acyl-carrier protein] (n-C16:1) -> 1-hexadec-9-enoyl-sn-glycerol 3-phosphate + acyl carrier protein in the cytosol. glycerol-3-phosphate acyltransferase (C16:1) (EC 2.3.1.15), encoded by g.27495.CDS.5214 and g.27495.CDS.2177.
- 1-hexadec-9-enoyl-sn-glycerol 3-phosphate + cis-hexadec-9-enoyl-[acyl-carrier protein] (n-C16:1) -> acyl carrier protein + 1,2-dihexadec-9-enoyl-sn-glycerol 3-phosphate in the cytosol. 1-hexadec-7-enoyl-sn-glycerol 3-phosphate O-acyltransferase (n-C16:1) (EC 2.3.1.51), encoded by g.27495.CDS.2470.
- CTP + proton + 1,2-dihexadec-9-enoyl-sn-glycerol 3-phosphate -> CDP-1,2-dihexadec-9-enoylglycerol + Diphosphate in the cytosol. CDP-diacylglycerol synthetase (n-C16:1) (EC 2.7.7.41), encoded by g.27495.CDS.1808.
- CDP-1,2-dihexadec-9-enoylglycerol + Glycerol 3-phosphate -> CMP + proton + Phosphatidylglycerophosphate (dihexadec-9-enoyl, n-C16:1) in the cytosol. Phosphatidylglycerol synthase (n-C16:1) (EC 2.7.8.5), encoded by g.27495.CDS.231 or g.27495.CDS.1624.
- Water + Phosphatidylglycerophosphate (dihexadec-9-enoyl, n-C16:1) -> Phosphatidylglycerol (dihexadec-9-enoyl, n-C16:1) + hydrogenphosphate in the cytosol. phosphatidylglycerol phosphate phosphatase (n-C16:1) (EC 3.1.3.27), encoded by g.27495.CDS.3589.
- CDP-1,2-dihexadec-9-enoylglycerol + L-serine -> CMP + proton + phosphatidylserine (dihexadec-9-enoyl, n-C16:1) in the cytosol. Phosphatidylserine syntase (n-C16:1) (EC 2.7.8.8), encoded by g.27495.CDS.5721.
- proton + phosphatidylserine (dihexadec-9-enoyl, n-C16:1) -> carbon dioxide + phosphatidylethanolamine (dihexadec-9enoyl, n-C16:1) in the cytosol. Phosphatidylserine decarboxylase (n-C16:1) (EC 4.1.1.65), encoded by g.27495.CDS.5390.
- 1-hexadec-9-enoyl-sn-glycerol 3-phosphate + Water -> Glycerol 3-phosphate + proton + Hexadecenoate (n-C16:1) in the cytosol. Lysophospholipase L1 (2-acylglycerophosphotidate, n-C16:1), encoded by g.27495.CDS.599.
- Glycerol 3-phosphate + Octadecanoyl-ACP (n-C18:0ACP) -> 1-octadecanoyl-sn-glycerol 3-phosphate + acyl carrier protein in the cytosol. glycerol-3-phosphate acyltransferase (C18:0) (EC 2.3.1.15), encoded by g.27495.CDS.2177 and g.27495.CDS.5214.
- 1-octadecanoyl-sn-glycerol 3-phosphate + Stearoyl-CoA (n-C18:0CoA) -> Coenzyme A + 1,2-dioctadecanoyl-sn-glycerol 3-phosphate in the cytosol. stearoyl-1-acylglycerol-3-phosphate O-acyltransferase, encoded by g.27495.CDS.2470.
- CTP + proton + 1,2-dioctadecanoyl-sn-glycerol 3-phosphate -> CDP-1,2-dioctadecanoylglycerol + Diphosphate in the cytosol. CDP-diacylglycerol synthetase (n-C18:0) (EC 2.7.7.41), encoded by g.27495.CDS.1808.
- CDP-1,2-dioctadecanoylglycerol + Glycerol 3-phosphate -> CMP + proton + Phosphatidylglycerophosphate (dioctadecanoyl, n-C18:0) in the cytosol. Phosphatidylglycerol synthase (n-C18:0) (EC 2.7.8.5), encoded by g.27495.CDS.1624 or g.27495.CDS.231.
- Water + Phosphatidylglycerophosphate (dioctadecanoyl, n-C18:0) -> Phosphatidylglycerol (dioctadecanoyl, n-C18:0) + hydrogenphosphate in the cytosol. phosphatidylglycerol phosphate phosphatase (n-C18:0) (EC 3.1.3.27), encoded by g.27495.CDS.3589.
- CDP-1,2-dioctadecanoylglycerol + L-serine -> CMP + proton + phosphatidylserine (dioctadecanoyl, n-C18:0) in the cytosol. Phosphatidylserine syntase (n-C18:0) (EC 2.7.8.8), encoded by g.27495.CDS.5721.
- proton + phosphatidylserine (dioctadecanoyl, n-C18:0) -> carbon dioxide + phosphatidylethanolamine (dioctadecanoyl, n-C18:0) in the cytosol. Phosphatidylserine decarboxylase (n-C18:0) (EC 4.1.1.65), encoded by g.27495.CDS.5390.
- 1-octadecanoyl-sn-glycerol 3-phosphate + Octadecanoyl-ACP (n-C18:0ACP) -> acyl carrier protein + 1,2-dioctadecanoyl-sn-glycerol 3-phosphate in the cytosol. 1-octadecanoyl-sn-glycerol 3-phosphate O-acyltransferase (n-C18:0) (EC 2.3.1.51), encoded by g.27495.CDS.2470.
- 1-octadecanoyl-sn-glycerol 3-phosphate + Water -> Glycerol 3-phosphate + proton + octadecanoate (n-C18:0) in the cytosol. Lysophospholipase L1 (2-acylglycerophosphotidate, n-C18:0), encoded by g.27495.CDS.599.
- Glycerol 3-phosphate + cis-octadec-11-enoyl-[acyl-carrier protein] (n-C18:1) -> 1-octadec-11-enoyl-sn-glycerol 3-phosphate + acyl carrier protein in the cytosol. glycerol-3-phosphate acyltransferase (C18:1) (EC 2.3.1.15), encoded by g.27495.CDS.2177 and g.27495.CDS.5214.
- 1-octadec-11-enoyl-sn-glycerol 3-phosphate + cis-octadec-11-enoyl-[acyl-carrier protein] (n-C18:1) -> acyl carrier protein + 1,2-dioctadec-11-enoyl-sn-glycerol 3-phosphate in the cytosol. 1-octadec-7-enoyl-sn-glycerol 3-phosphate O-acyltransferase (n-C18:1) (EC 2.3.1.51), encoded by g.27495.CDS.2470.
- CTP + proton + 1,2-dioctadec-11-enoyl-sn-glycerol 3-phosphate -> CDP-1,2-dioctadec-11-enoylglycerol + Diphosphate in the cytosol. CDP-diacylglycerol synthetase (n-C18:1) (EC 2.7.7.41), encoded by g.27495.CDS.1808.
- CDP-1,2-dioctadec-11-enoylglycerol + Glycerol 3-phosphate -> CMP + proton + Phosphatidylglycerophosphate (dioctadec-11-enoyl, n-C18:1) in the cytosol. Phosphatidylglycerol synthase (n-C18:1) (EC 2.7.8.5), encoded by g.27495.CDS.231 or g.27495.CDS.1624.
- Water + Phosphatidylglycerophosphate (dioctadec-11-enoyl, n-C18:1) -> Phosphatidylglycerol (dioctadec-11-enoyl, n-C18:1) + hydrogenphosphate in the cytosol. phosphatidylglycerol phosphate phosphatase (n-C18:1) (EC 3.1.3.27), encoded by g.27495.CDS.3589.
- CDP-1,2-dioctadec-11-enoylglycerol + L-serine -> CMP + proton + phosphatidylserine (dioctadec-11-enoyl, n-C18:1) in the cytosol. Phosphatidylserine syntase (n-C18:1) (EC 2.7.8.8), encoded by g.27495.CDS.5721.
- proton + phosphatidylserine (dioctadec-11-enoyl, n-C18:1) -> carbon dioxide + phosphatidylethanolamine (dioctadec-11-enoyl, n-C18:1) in the cytosol. Phosphatidylserine decarboxylase (n-C18:1) (EC 4.1.1.65), encoded by g.27495.CDS.5390.
- 1-octadec-11-enoyl-sn-glycerol 3-phosphate + Water -> Glycerol 3-phosphate + proton + octadecenoate (n-C18:1) in the cytosol. Lysophospholipase L1 (2-acylglycerophosphotidate, n-C18:1), encoded by g.27495.CDS.599.
- fa4coa,Anteiso-C15:0 CoA Anteisopentadecanoyl-CoA + Glycerol 3-phosphate + proton -> 1-anteisopentadecanoyl-sn-glycerol 3-phosphate (12-methyl-tetradecanoyl, anteiso-C15) + Coenzyme A in the cytosol. anteisopentadecanoyl-glycerol-3-phosphate O-acyltransferase, encoded by g.27495.CDS.5214 and g.27495.CDS.2177.
- 1-anteisopentadecanoyl-sn-glycerol 3-phosphate (12-methyl-tetradecanoyl, anteiso-C15) + fa4coa,Anteiso-C15:0 CoA Anteisopentadecanoyl-CoA -> Coenzyme A + proton + 1,2-dianteisopentadecanoyl-sn-glycerol 3-phosphate (12-methyl-tetradecanoyl, anteiso-C15) in the cytosol. anteisopentadecanoyl-1-acylglycerol-3-phosphate O-acyltransferase, encoded by g.27495.CDS.2470.
- CTP + proton + 1,2-dianteisopentadecanoyl-sn-glycerol 3-phosphate (12-methyl-tetradecanoyl, anteiso-C15) -> CDP-1,2-dianteisopentadecanoylglycerol (12-methyl-tetradecanoyl, anteiso-C15) + Diphosphate in the cytosol. anteisopentadecanoyl-phosphatidate cytidylyltransferase, encoded by g.27495.CDS.1808.
- CDP-1,2-dianteisopentadecanoylglycerol (12-methyl-tetradecanoyl, anteiso-C15) + Glycerol 3-phosphate -> CMP + proton + Phosphatidylglycerophosphate (12-methyl-tetradecanoyl, anteiso-C15) in the cytosol. anteisopentadecanoyl-CDPdiacylglycerolsn-glycerol-3-phosphate 3-phosphatidyltransferase, encoded by g.27495.CDS.1624 or g.27495.CDS.231.
- Water + Phosphatidylglycerophosphate (12-methyl-tetradecanoyl, anteiso-C15) -> Phosphatidylglycerol (12-methyl-tetradecanoyl, anteiso-C15) + hydrogenphosphate in the cytosol. anteisopentadecanoyl-Phosphatidylglycerophosphate phosphohydrolase, encoded by g.27495.CDS.3589.
- CDP-1,2-dianteisopentadecanoylglycerol (12-methyl-tetradecanoyl, anteiso-C15) + L-serine -> CMP + proton + Phosphatidylserine (12-methyl-tetradecanoyl, anteiso-C15) in the cytosol. anteisopentadecanoyl-CDPdiacylglycerol-serine O-phosphatidyltransferase, encoded by g.27495.CDS.5721.
- proton + Phosphatidylserine (12-methyl-tetradecanoyl, anteiso-C15) -> carbon dioxide + Phosphatidylethanolamine (12-methyl-tetradecanoyl, anteiso-C15) in the cytosol. anteisopentadecanoyl-phosphatidylserine decarboxylase, encoded by g.27495.CDS.5390.
- fa12coa,Anteiso-C17:0 CoA Anteisoheptadecanoyl-CoA + Glycerol 3-phosphate -> 1-anteisoheptadecanoyl-sn-glycerol 3-phosphate (14-methyl-hexadecanoyl, anteiso-C17) + Coenzyme A in the cytosol. anteisoheptadecanoyl-glycerol-3-phosphate O-acyltransferase, encoded by g.27495.CDS.5214 and g.27495.CDS.2177.
- 1-anteisoheptadecanoyl-sn-glycerol 3-phosphate (14-methyl-hexadecanoyl, anteiso-C17) + fa12coa,Anteiso-C17:0 CoA Anteisoheptadecanoyl-CoA -> Coenzyme A + 1,2-dianteisoheptadecanoyl-sn-glycerol 3-phosphate (14-methyl-hexadecanoyl, anteiso-C17) in the cytosol. anteisoheptadecanoyl-1-acylglycerol-3-phosphate O-acyltransferase, encoded by g.27495.CDS.2470.
- CTP + proton + 1,2-dianteisoheptadecanoyl-sn-glycerol 3-phosphate (14-methyl-hexadecanoyl, anteiso-C17) -> CDP-1,2-dianteisoheptadecanoylglycerol (14-methyl-hexadecanoyl, anteiso-C17) + Diphosphate in the cytosol. anteisoheptadecanoyl-phosphatidate cytidylyltransferase, encoded by g.27495.CDS.1808.
- CDP-1,2-dianteisoheptadecanoylglycerol (14-methyl-hexadecanoyl, anteiso-C17) + Glycerol 3-phosphate -> CMP + proton + Phosphatidylglycerophosphate (14-methyl-hexadecanoyl, anteiso-C17) in the cytosol. anteisoheptadecanoyl-CDPdiacylglycerolsn-glycerol-3-phosphate 3-phosphatidyltransferase, encoded by g.27495.CDS.1624 or g.27495.CDS.231.
- Water + Phosphatidylglycerophosphate (14-methyl-hexadecanoyl, anteiso-C17) -> Phosphatidylglycerol (14-methyl-hexadecanoyl, anteiso-C17) + hydrogenphosphate in the cytosol. anteisoheptadecanoyl-Phosphatidylglycerophosphate phosphohydrolase, encoded by g.27495.CDS.3589.
- CDP-1,2-dianteisoheptadecanoylglycerol (14-methyl-hexadecanoyl, anteiso-C17) + L-serine -> CMP + proton + Phosphatidylserine (14-methyl-hexadecanoyl, anteiso-C17) in the cytosol. anteisoheptadecanoyl-CDPdiacylglycerol-serine O-phosphatidyltransferase, encoded by g.27495.CDS.5721.
- proton + Phosphatidylserine (14-methyl-hexadecanoyl, anteiso-C17) -> carbon dioxide + Phosphatidylethanolamine (14-methyl-hexadecanoyl, anteiso-C17) in the cytosol. anteisoheptadecanoyl-phosphatidylserine decarboxylase, encoded by g.27495.CDS.5390.
- Water + 1,2-dianteisoheptadecanoyl-sn-glycerol 3-phosphate (14-methyl-hexadecanoyl, anteiso-C17) -> 1,2-Dianteisoheptadecanoyl-sn-glycerol + hydrogenphosphate in the cytosol. anteisoheptadecanoyl-phosphatidic acid phosphatase, no gene assigned.
- 1,2-Dianteisoheptadecanoyl-sn-glycerol + UDPglucose <-> proton + Monoglucosyl-1,2 dianteisoheptadecanoylglycerol + UDP in the cytosol. anteisoheptadecanoyl-UDP-glucosyltransferase (monoglucosyl), encoded by g.27495.CDS.848 or g.27495.CDS.5849 or g.27495.CDS.2909.
- Monoglucosyl-1,2 dianteisoheptadecanoylglycerol + UDPglucose <-> Diglucosyl-1,2 dianteisoheptadecanoylglycerol + proton + UDP in the cytosol. anteisoheptadecanoyl-UDP-glucosyltransferase (diglucosyl), encoded by g.27495.CDS.5849 or g.27495.CDS.2909 or g.27495.CDS.848.